Transport, extracellular in an organism or community that the file does not name
Subsystem of SRR9219846.asm1 (Gibbons-Lab/2021_microbiome_course_data), a genome-scale metabolic model of an organism or community that the file does not name. It holds 66 reactions and 77 genes.
The model file names no subsystems; reactions are grouped by the subsystem or pathway that their identifiers have in BiGG, VMH, KEGG or MetaCyc, so a group may be only a fragment of its pathway.

reaction | equation | compartment | EC | gene rule | PMID
4 aminobutyrate reversible transport in via proton symport | 4-Aminobutanoate [extracellular space] + H+ [extracellular space] → 4-Aminobutanoate [cytosol] + H+ [cytosol] | several | - | k141_47_6 | -
Acetaldehyde reversible transport | Acetaldehyde [extracellular space] ⇌ Acetaldehyde [cytosol] | several | - | none (spontaneous) | -
N-acetyl-D-mannosamine transport via PTS | N-Acetyl-D-mannosamine [extracellular space] + Phosphoenolpyruvate [cytosol] → N-Acetyl-D-mannosamine 6-phosphate [cytosol] + Pyruvate [cytosol] | several | - | k141_258_75 or k141_288_14 | -
Acetate transporter | Acetate [extracellular space] → Acetate [cytosol] | several | - | k141_295_104 | -
2 oxoglutarate reversible transport via symport | 2-Oxoglutarate [extracellular space] + H+ [extracellular space] → 2-Oxoglutarate [cytosol] + H+ [cytosol] | several | - | k141_133_10 or k141_261_68 | -
L alanine reversible transport via proton symport | L-Alanine [extracellular space] + H+ [extracellular space] → L-Alanine [cytosol] + H+ [cytosol] | several | - | k141_185_3 or k141_213_24 or k141_25_12 | -
Alanine-Sodium symporter | L-Alanine [extracellular space] + Sodium [extracellular space] → L-Alanine [cytosol] + Sodium [cytosol] | several | - | k141_185_3 or k141_25_12 or k141_59_3 | -
L arganine reversible transport via proton symport | L-Arginine [extracellular space] + H+ [extracellular space] → L-Arginine [cytosol] + H+ [cytosol] | several | - | k141_165_7 or k141_213_24 or k141_59_3 | -
ARGtiDF | L-Arginine [extracellular space] ⇌ L-Arginine [cytosol] | several | - | k141_59_3 | -
Benzoate transport (diffusion) | Benzoate [extracellular space] ⇌ Benzoate [cytosol] | several | - | none (spontaneous) | -
Choline transport via proton symport | Choline [extracellular space] + H+ [extracellular space] → Choline [cytosol] + H+ [cytosol] | several | - | k141_133_108 or k141_200_2 | -
CO2 transporter via diffusion | CO2 [extracellular space] ⇌ CO2 [cytosol] | several | - | k141_227_1 (can also be spontaneous) | -
L cysteine reversible transport via proton symport | L-Cysteine [extracellular space] + H+ [extracellular space] → L-Cysteine [cytosol] + H+ [cytosol] | several | - | k141_133_37 | -
Cytidine transport in via sodium symport | Cytidine [extracellular space] + Sodium [extracellular space] → Cytidine [cytosol] + Sodium [cytosol] | several | - | k141_155_18 or k141_170_26 | -
Deoxyadenosine transport in via proton symport | Deoxyadenosine [extracellular space] + H+ [extracellular space] → Deoxyadenosine [cytosol] + H+ [cytosol] | several | - | k141_155_18 or k141_170_26 | -
Deoxycytidine transport in via proton symport | Deoxycytidine [extracellular space] + H+ [extracellular space] → Deoxycytidine [cytosol] + H+ [cytosol] | several | - | k141_155_18 or k141_170_26 or k141_213_29 | -
Deoxyguanosine transport in via proton symport | Deoxyguanosine [extracellular space] + H+ [extracellular space] → Deoxyguanosine [cytosol] + H+ [cytosol] | several | - | k141_155_18 | -
Deoxyinosine transport in via proton symport | Deoxyinosine [extracellular space] + H+ [extracellular space] → Deoxyinosine [cytosol] + H+ [cytosol] | several | - | k141_155_18 | -
Deoxyribose transport via ABC system | ATP [cytosol] + Deoxyribose [extracellular space] + H2O [cytosol] → ADP [cytosol] + Deoxyribose [cytosol] + H+ [cytosol] + Phosphate [cytosol] | several | - | k141_74_2 and k141_74_3 and k141_74_4 and k141_74_5 | -
Deoxyuridine transport in via proton symport | Deoxyuridine [extracellular space] + H+ [extracellular space] → Deoxyuridine [cytosol] + H+ [cytosol] | several | - | k141_155_18 or k141_170_26 | -
D lactate transport via proton symport | H+ [extracellular space] + D-Lactate [extracellular space] → H+ [cytosol] + D-Lactate [cytosol] | several | - | k141_106_41 | -
Ethanolamine transport via diffusion  extracellular | Ethanolamine [extracellular space] ⇌ Ethanolamine [cytosol] | several | - | k141_288_40 | -
Iron  II  transport | Fe2+ [extracellular space] → Fe2+ [cytosol] | several | - | k141_127_12 or k141_230_16 or k141_85_68 or k141_99_50 | -
Transport of N-Formimidoyl-L-Glutamate | N-Formimidoyl-L-glutamate [cytosol] ⇌ N-Formimidoyl-L-glutamate [extracellular space] | several | - | - | -
Formate transport via diffusion | Formate [cytosol] → Formate [extracellular space] | several | - | k141_40_5 | -
Fructose transport via PEP:Pyr PTS (f6p generating) | D-Fructose [extracellular space] + Phosphoenolpyruvate [cytosol] → D-Fructose 6-phosphate [cytosol] + Pyruvate [cytosol] | several | - | k141_170_23 or (k141_133_127 and k141_219_36) or (k141_230_54 and k141_230_55) or (k141_170_23 and k141_219_38 and k141_28_37) or (k141_28_37 and k141_28_38 and k141_28_39) or (k141_133_125 and k141_133_127 and k141_219_36 and k141_26_3) or (k141_219_35 and k141_26_2 and k141_28_38 and k141_28_39) | -
Fumarate transport via proton symport (2 H) | Fumarate [extracellular space] + 2 H+ [extracellular space] → Fumarate [cytosol] + 2 H+ [cytosol] | several | - | k141_293_8 | -
D-glucose transport in via proton symport | D-Glucose [extracellular space] + H+ [extracellular space] → D-Glucose [cytosol] + H+ [cytosol] | several | - | k141_254_6 or k141_90_23 | -
L glutamine reversible transport via proton symport | L-Glutamine [extracellular space] + H+ [extracellular space] → L-Glutamine [cytosol] + H+ [cytosol] | several | - | k141_213_24 | -
Glyceraldehyde facilitated diffusion | D-Glyceraldehyde [extracellular space] ⇌ D-Glyceraldehyde [cytosol] | several | - | k141_227_1 or k141_230_29 | -
Glycolate transport via proton symport, reversible | Glycolate [extracellular space] + H+ [extracellular space] → Glycolate [cytosol] + H+ [cytosol] | several | - | k141_106_41 or k141_116_60 | -
Glycerol transport via channel | Glycerol [cytosol] ⇌ Glycerol [extracellular space] | several | - | k141_227_1 or k141_230_29 | -
Glycine reversible transport via proton symport | Glycine [extracellular space] + H+ [extracellular space] → Glycine [cytosol] + H+ [cytosol] | several | - | k141_185_3 or k141_213_24 or k141_25_12 or k141_99_31 | -
Glycine transport via sodium symport | Glycine [extracellular space] + Sodium [extracellular space] → Glycine [cytosol] + Sodium [cytosol] | several | - | k141_185_3 | -
Guanine transport | Guanine [extracellular space] ⇌ Guanine [cytosol] | several | - | k141_19_7 | -
Guanine reversible transport via proton symport | Guanine [extracellular space] + H+ [extracellular space] → Guanine [cytosol] + H+ [cytosol] | several | - | k141_212_33 | -
H2O transport via diffusion | H2O [extracellular space] ⇌ H2O [cytosol] | several | - | k141_227_1 or k141_230_29 or k141_254_6 (can also be spontaneous) | -
Hypoxanthine reversible transport via proton symport | H+ [extracellular space] + Hypoxanthine [extracellular space] → H+ [cytosol] + Hypoxanthine [cytosol] | several | - | k141_212_33 | -
L lysine reversible transport via proton symport | H+ [extracellular space] + L-Lysine [extracellular space] → H+ [cytosol] + L-Lysine [cytosol] | several | - | k141_213_24 | -
LYStiDF | L-Lysine [extracellular space] ⇌ L-Lysine [cytosol] | several | - | k141_213_24 or k141_59_3 | -
L lactate reversible transport via proton symport | H+ [extracellular space] + L-Lactate [extracellular space] → H+ [cytosol] + L-Lactate [cytosol] | several | - | k141_106_41 or k141_116_60 or k141_34_39 | -
Maltotetraose transport via ABC system | ATP [cytosol] + H2O [cytosol] + Maltotetraose [extracellular space] → ADP [cytosol] + H+ [cytosol] + Maltotetraose [cytosol] + Phosphate [cytosol] | several | 3.6.3 | k141_253_10 and k141_253_8 and k141_253_9 | -
Maltose transport in via proton symport | H+ [extracellular space] + Maltose [extracellular space] → H+ [cytosol] + Maltose [cytosol] | several | - | k141_295_66 | -
Malate transport via proton symport (2 H) | 2 H+ [extracellular space] + L-Malate [extracellular space] → 2 H+ [cytosol] + L-Malate [cytosol] | several | - | k141_293_8 | -
D mannose transport in via proton symport | H+ [extracellular space] + D-Mannose [extracellular space] → H+ [cytosol] + D-Mannose [cytosol] | several | - | k141_28_30 or k141_295_66 | -
Sodium transport (uniport) | Sodium [extracellular space] → Sodium [cytosol] | several | - | k141_254_6 or k141_37_138 | -
Sodium proton antiporter  HNA is 11 | H+ [extracellular space] + Sodium [cytosol] → H+ [cytosol] + Sodium [extracellular space] | several | - | k141_19_2 or k141_277_28 or k141_277_56 or k141_295_95 or k141_37_138 | -
Ammonia reversible transport | Ammonium [extracellular space] ⇌ Ammonium [cytosol] | several | - | k141_230_29 or k141_66_8 | -
Nmntp | H+ [extracellular space] + NMN [extracellular space] → H+ [cytosol] + NMN [cytosol] | several | - | k141_280_131 | -
Heme transport | Protoheme [extracellular space] ⇌ Protoheme [cytosol] | several | - | - | -
Phosphate reversible transport via symport | H+ [extracellular space] + Phosphate [extracellular space] → H+ [cytosol] + Phosphate [cytosol] | several | - | k141_121_2 or k141_47_119 | -
Pantothenate reversible transport via proton symport | H+ [extracellular space] + (R)-Pantothenate [extracellular space] → H+ [cytosol] + (R)-Pantothenate [cytosol] | several | - | k141_37_137 | -
L proline reversible transport via proton symport | H+ [extracellular space] + L-Proline [extracellular space] → H+ [cytosol] + L-Proline [cytosol] | several | - | k141_130_9 or k141_241_21 or k141_251_118 or k141_261_68 or k141_37_90 or k141_6_14 | -
Na+/Proline-L symporter | Sodium [extracellular space] + L-Proline [extracellular space] → Sodium [cytosol] + L-Proline [cytosol] | several | - | k141_251_118 | -
Pyruvate transport in via proton symport | H+ [extracellular space] + Pyruvate [extracellular space] → H+ [cytosol] + Pyruvate [cytosol] | several | - | k141_241_21 | -
Spermidine transport in via proton antiport | H+ [extracellular space] + Spermidine [cytosol] → H+ [cytosol] + Spermidine [extracellular space] | several | - | k141_255_40 | -
Succinate transport via proton symport | H+ [extracellular space] + Succinate [extracellular space] → H+ [cytosol] + Succinate [cytosol] | several | - | k141_133_10 or k141_293_8 or k141_37_63 | -
Thymidine transport in via sodium symport | Sodium [extracellular space] + Thymidine [extracellular space] → Sodium [cytosol] + Thymidine [cytosol] | several | - | k141_155_18 or k141_170_26 | -
Thymine reversible transport via facilated diffusion | Thymine [extracellular space] ⇌ Thymine [cytosol] | several | - | k141_19_7 | -
Uracil transport via facilated diffusion | Uracil [extracellular space] ⇌ Uracil [cytosol] | several | - | k141_19_7 or k141_96_4 | -
Urea transport via facilitate diffusion | Urea [extracellular space] ⇌ Urea [cytosol] | several | - | k141_227_1 or k141_230_29 or k141_254_6 | -
Uridine transport in via proton symport | H+ [extracellular space] + Uridine [extracellular space] → H+ [cytosol] + Uridine [cytosol] | several | - | k141_155_18 or k141_170_26 or k141_213_29 | -
D xylose reversible transport | D-Xylose [extracellular space] ⇌ D-Xylose [cytosol] | several | - | k141_226_2 or (k141_133_125 and k141_133_127 and k141_26_4) | -
Ornithine transport via diffusion | Ornithine [extracellular space] ⇌ Ornithine [cytosol] | several | - | k141_59_3 | -
Putrescine/ornithine antiporter | Ornithine [cytosol] + Putrescine [extracellular space] ⇌ Ornithine [extracellular space] + Putrescine [cytosol] | several | - | k141_238_43 | -
Orntithine reversible transport in via proton symport | H+ [extracellular space] + Ornithine [extracellular space] → H+ [cytosol] + Ornithine [cytosol] | several | - | k141_213_24 | -